Thiamine metabolism in an organism or community that the file does not name
Subsystem of SRR9275541.asm1 (Gibbons-Lab/2021_microbiome_course_data), a genome-scale metabolic model of an organism or community that the file does not name. It holds 4 reactions and 2 genes.
The model file names no subsystems; reactions are grouped by the subsystem or pathway that their identifiers have in BiGG, VMH, KEGG or MetaCyc, so a group may be only a fragment of its pathway.

1. 4 amino 5 hydroxymethyl 2 methylpyrimidine synthetase (AHMMPS)
   5-amino-1-(5-phospho-D-ribosyl)imidazole + 2 H+ => 4-Amino-5-hydroxymethyl-2-methylpyrimidine + Glycolaldehyde + Phosphate  (cytosol)
   Genes: k141_16_25

2. Thiazole synthesis from xylulose (THZSN_1)
   L-Cysteine + 1-deoxy-D-xylulose + Oxidized ferredoxin + L-Tyrosine => 4-Hydroxy-benzyl alcohol + 4-Methyl-5-(2-hydroxyethyl)-thiazole + CO2 + Reduced ferredoxin + H2O + 2 H+ + Ammonium + Pyruvate  (cytosol)
   Genes: k141_16_26

3. Thiamine diphosphokinase (TMDPK), EC 2.7.6.2
   ATP + Thiamin => AMP + H+ + Thiamine diphosphate  (cytosol)

4. Thiaminase (TMN), EC 3.5.99.2
   H2O + Thiamin => 4-Amino-5-hydroxymethyl-2-methylpyrimidine + 4-Methyl-5-(2-hydroxyethyl)-thiazole + H+  (cytosol)